One subsystem of filtered-Reactions.tbl (DriesClose/Validation-PaRMMoSaHN), a genome-scale metabolic model of an organism or community that the file does not name: 3 reactions and 1 gene.

1. hydrogen-peroxide:hydrogen-peroxide oxidoreductase, EC 1.11.1.6, 1.11.1.21
   2 H2O2 => 2 H2O + O2  (cytosol)
   Genes: KMAKEL_02865

2. methanol:hydrogen-peroxide oxidoreductase, EC 1.11.1.6, 1.11.1.21
   H2O2 + Methanol => 2 H2O + Formaldehyde  (cytosol)
   Genes: KMAKEL_02865

3. Hydorogen-peroxide:hydrogen-peroxide oxidoreductase, EC 1.11.1.6, 1.11.1.21
   4 O2 + 2 3-Hydroxyanthranilate => 2 H+ + 2 H2O2 + 2 O2- + Cinnavalininate  (cytosol)
   Genes: KMAKEL_02865

Subsystem: PWY2